One subsystem of OFructModel (HelgeMonsson/MasterThesis), a genome-scale metabolic model of Escherichia coli str. K-12 substr. MG1655: 6 reactions.
The model file names no subsystems; reactions are grouped by the subsystem or pathway that their identifiers have in BiGG, VMH, KEGG or MetaCyc, so a group may be only a fragment of its pathway.

Boundary reactions, cytosol, leaves the system: P-Cresol; 5'-deoxyribose; Aminoacetaldehyde; S-Adenosyl-4-methylthio-2-oxobutanoate; (2R,4S)-2-methyl-2,3,3,4-tetrahydroxytetrahydrofuran; Oxamate.

Subsystem: Intracellular demand